Generated by homology with MetaCyc database (JunGeng/Microbiota-D3): UMP biosynthesis III
Organism: Roseburia inulinivorans DSM 16841
6 reactions and 9 genes.

reaction | equation | compartment | EC | gene rule | PMID
DIHYDROOROT-RXN: dihydroorotase;dihydrooratase | (S)-dihydroorotate + H2O <=> N-carbamoyl-L-aspartate + H+ | system | 3.5.2.3 | LK408_RS12200 or pyrB | -
ASPCARBTRANS-RXN: aspartate carbamoyltransferase;aspartate transcarbamylase | carbamoyl phosphate + L-aspartate <=> N-carbamoyl-L-aspartate + H+ + phosphate | system | 2.1.3.2 | pyrB | -
CARBPSYN-RXN: carbamoyl phosphate synthase;carbamoyl-phosphate synthetase;carbamoyl phosphate synthetase;glutamine-dependent carbamoyl-phosphate synthase;carbamoyl-phosphate synthase (glutamine-hydrolysing) | 2 ATP + L-glutamine + hydrogencarbonate + H2O => 2 ADP + carbamoyl phosphate + L-glutamate + 2 H+ + phosphate | system | 6.3.5.5 | carB or LK408_RS10410 or pyrB | -
OROTPDECARB-RXN: orotidine-5'-phosphate decarboxylase;orotidine 5'-phosphate decarboxylase | orotidine 5'-phosphate + H+ => CO2 + UMP | system | 4.1.1.23 | pyrF | -
OROTATE-REDUCTASE-NADH-RXN: dihydroorotate dehydrogenase | (S)-dihydroorotate + NAD+ => NADH + orotate + H+ | system | 1.3.1.14 | LK408_RS19185 or LK408_RS12205 or LK408_RS12210 | -
OROPRIBTRANS-RXN: orotate phosphoribosyltransferase | orotidine 5'-phosphate + diphosphate <=> orotate + 5-phospho-alpha-D-ribose 1-diphosphate | system | 2.4.2.10 | pyrE | -